Cardiolipin Biosynthesis CL(i-12:0/15:0/i-18:0/i-18:0) (SMP0232574)

Organism: Homo sapiens
Category: Metabolite Pathway / Metabolic

Summary
Cardiolipin (CL) is an important component of the inner mitochondrial membrane where it constitutes about 20% of the total lipid composition. It is essential for the optimal function of numerous enzymes that are involved in mitochondrial energy metabolism (Wikipedia). Cardiolipin biosynthesis occurs mainly in the mitochondria, but there also exists an alternative synthesis route for CDP-diacylglycerol that takes place in the endoplasmic reticulum. This second route may supplement this pathway. All membrane-localized enzymes are coloured dark green in the image. First, dihydroxyacetone phosphate (or glycerone phosphate) from glycolysis is used by the cytosolic enzyme glycerol-3-phosphate dehydrogenase [NAD(+)] to synthesize sn-glycerol 3-phosphate. Second, the mitochondrial outer membrane enzyme glycerol-3-phosphate acyltransferase esterifies an acyl-group to the sn-1 position of sn-glycerol 3-phosphate to form 1-acyl-sn-glycerol 3-phosphate (lysophosphatidic acid or LPA). Third, the enzyme 1-acyl-sn-glycerol-3-phosphate acyltransferase converts LPA into phosphatidic acid (PA or 1,2-diacyl-sn-glycerol 3-phosphate) by esterifying an acyl-group to the sn-2 position of the glycerol backbone. PA is then transferred to the inner mitochondrial membrane to continue cardiolipin synthesis. Fourth, magnesium-dependent phosphatidate cytidylyltransferase catalyzes the conversion of PA into CDP-diacylglycerol. Fifth, CDP-diacylglycerol--glycerol-3-phosphate 3-phosphatidyltransferase synthesizes phosphatidylglycerophosphate (PGP). Sixth, phosphatidylglycerophosphatase and protein-tyrosine phosphatase dephosphorylates PGP to form phosphatidylglycerol (PG). Last, cardiolipin synthase catalyzes the synthesis of cardiolipin by transferring a phosphatidyl group from a second CDP-diacylglycerol to PG. It requires a divalent metal cation cofactor.

Reactions among these elements
1. Dihydroxyacetone phosphate + NADH => Glycerol 3-phosphate + NAD; catalysed by Glycerol-3-phosphate dehydrogenase [NAD(+)], cytoplasmic (GPD1)
2. Isododecanoyl-CoA + Glycerol 3-phosphate => Coenzyme A + LysoPA(i-12:0/0:0); catalysed by Glycerol-3-phosphate acyltransferase (GPAM)

Proteins
Glycerol-3-phosphate dehydrogenase [NAD(+)], cytoplasmic (GPD1, P21695); 1-Acyl-sn-glycerol-3-phosphate acyltransferase epsilon (AGPAT5, Q9NUQ2); Phosphatidate cytidylyltransferase 2 (CDS2, O95674); CDP-diacylglycerol--glycerol-3-phosphate 3-phosphatidyltransferase, mitochondrial (PGS1, Q32NB8); Phosphatidylglycerophosphatase and protein-tyrosine phosphatase 1 (PTPMT1, Q8WUK0); Cardiolipin synthase (CRLS1, Q9UJA2); Glycerol-3-phosphate acyltransferase

Genes in the diagram
GPAM

Metabolites
CDP-DG(i-18:0/i-18:0); Coenzyme A; Cytidine monophosphate; Cytidine triphosphate; Dihydroxyacetone phosphate; Glycerol 3-phosphate; Hydrogen Ion; Isododecanoyl-CoA; LysoPA(i-12:0/0:0); NAD; NADH; Pentadecanoyl-CoA; PG(16:0/16:0); Phosphate; Pyrophosphate; Water

References
PMID 16678169, PMID 21173190, PMID 22409430, PMID 18238778, PMID 16460752, PMID 24549054, PMID 7772607, PMID 14702039, PMID 17974005